Pathway: Biosynthesis of cofactors - Streptomyces decoyicus (part 1 of 2)
KEGG pathway sdw01240
Organism: Streptomyces decoyicus (Prokaryotes > Bacteria > Actinomycetota > Streptomyces)
The steps and any description are KEGG's general ones. This genome's genes are matched to them by orthology.
Class: Pathway map

Cobalamin biosynthesis, cobyrinate a,c-diamide => cobalamin (module M00122, complete in this genome)
1. Cob(II)yrinate a,c diamide => Adenosyl cobyrinate a,c diamide. 2 ATP + 2 Cob(II)yrinate a,c diamide + [Reduced NADPH---hemoprotein reductase] <=> 2 Triphosphate + 2 Adenosyl cobyrinate a,c diamide + [Oxidized NADPH---hemoprotein reductase] (R12184, EC 2.5.1.17). Catalysed by cob(I)alamin adenosyltransferase: K7C20_25375; cob(I)alamin adenosyltransferase: cobO (K7C20_08815).
2. Adenosyl cobyrinate a,c diamide => Adenosyl cobyrinate hexaamide. Adenosyl cobyrinate a,c diamide + 4 L-Glutamine + 4 ATP + 4 H2O <=> Adenosyl cobyrinate hexaamide + 4 L-Glutamate + 4 Orthophosphate + 4 ADP (R05225, EC 6.3.5.10). Catalysed by adenosylcobyric acid synthase: K7C20_08805.
3. Adenosyl cobyrinate hexaamide => Adenosyl cobinamide. ATP + Adenosyl cobyrinate hexaamide + (R)-1-Aminopropan-2-ol <=> ADP + Orthophosphate + Adenosyl cobinamide (R07302, EC 6.3.1.10). Catalysed by adenosylcobinamide-phosphate synthase: K7C20_08800.
4. Adenosyl cobinamide => Adenosyl cobinamide phosphate. Adenosyl cobinamide + ATP <=> Adenosyl cobinamide phosphate + ADP (R05221, EC 2.7.1.156). Catalysed by adenosylcobinamide kinase / adenosylcobinamide-phosphate guanylyltransferase: K7C20_10310. Alternatively: Adenosyl cobinamide + GTP <=> Adenosyl cobinamide phosphate + GDP (R06558, EC 2.7.1.156). Catalysed by adenosylcobinamide kinase / adenosylcobinamide-phosphate guanylyltransferase: K7C20_10310.
- Alternative to steps 3-4: Adenosyl cobyrinate hexaamide => Adenosyl cobinamide phosphate. Adenosyl cobyrinate hexaamide + D-1-Aminopropan-2-ol O-phosphate + ATP <=> Adenosyl cobinamide phosphate + ADP + Orthophosphate (R06529, EC 6.3.1.10). Catalysed by adenosylcobinamide-phosphate synthase: K7C20_08800.
5. Adenosyl cobinamide phosphate => Adenosine-GDP-cobinamide. Adenosyl cobinamide phosphate + GTP <=> Adenosine-GDP-cobinamide + Diphosphate (R05222, EC 2.7.7.62). Catalysed by adenosylcobinamide kinase / adenosylcobinamide-phosphate guanylyltransferase: K7C20_10310.
6. New starting compound: Dimethylbenzimidazole => N1-(5-Phospho-alpha-D-ribosyl)-5,6-dimethylbenzimidazole. Nicotinate D-ribonucleotide + Dimethylbenzimidazole <=> Nicotinate + N1-(5-Phospho-alpha-D-ribosyl)-5,6-dimethylbenzimidazole + H+ (R04148, EC 2.4.2.21). Catalysed by nicotinate-nucleotide--dimethylbenzimidazole phosphoribosyltransferase: cobT (K7C20_06570), cobT (K7C20_10320).
7. N1-(5-Phospho-alpha-D-ribosyl)-5,6-dimethylbenzimidazole => alpha-Ribazole. N1-(5-Phospho-alpha-D-ribosyl)-5,6-dimethylbenzimidazole + H2O <=> alpha-Ribazole + Orthophosphate (R04594, EC 3.1.3.73). Catalysed by ribonuclease H / adenosylcobalamin/alpha-ribazole phosphatase: K7C20_11020.
8. Adenosine-GDP-cobinamide + alpha-Ribazole => Cobamide coenzyme. Cobamide coenzyme + GMP <=> Adenosine-GDP-cobinamide + alpha-Ribazole (R05223, EC 2.7.8.26). Catalysed by adenosylcobinamide-GDP ribazoletransferase: K7C20_10340.

Heme biosynthesis, bacteria, glutamyl-tRNA => coproporphyrin III => heme (module M00926, complete in this genome)
1. L-Glutamyl-tRNA(Glu) => (S)-4-Amino-5-oxopentanoate. L-Glutamyl-tRNA(Glu) + NADPH + H+ <=> (S)-4-Amino-5-oxopentanoate + tRNA(Glu) + NADP+ (R04109, EC 1.2.1.70). Catalysed by glutamyl-tRNA reductase: K7C20_17340.
2. (S)-4-Amino-5-oxopentanoate => 5-Aminolevulinate. 5-Aminolevulinate <=> (S)-4-Amino-5-oxopentanoate (R02272, EC 5.4.3.8). Catalysed by glutamate-1-semialdehyde 2,1-aminomutase: hemL (K7C20_17200).
3. 5-Aminolevulinate => Porphobilinogen. 2 5-Aminolevulinate <=> Porphobilinogen + 2 H2O (R00036, EC 4.2.1.24). Catalysed by porphobilinogen synthase: hemB (K7C20_17305).
4. Porphobilinogen => Hydroxymethylbilane. 4 Porphobilinogen + H2O <=> Hydroxymethylbilane + 4 Ammonia (R00084, EC 2.5.1.61). Catalysed by hydroxymethylbilane synthase: hemC (K7C20_01690), hemC (K7C20_17335).
5. Hydroxymethylbilane => Uroporphyrinogen III. Hydroxymethylbilane <=> Uroporphyrinogen III + H2O (R03165, EC 4.2.1.75). Catalysed by uroporphyrinogen-III synthase: K7C20_14110; uroporphyrinogen III methyltransferase / synthase: K7C20_17330.
6. Uroporphyrinogen III => Coproporphyrinogen III. Uroporphyrinogen III <=> Coproporphyrinogen III + 4 CO2 (R03197, EC 4.1.1.37). Catalysed by uroporphyrinogen decarboxylase: hemE (K7C20_28510).
7. Coproporphyrinogen III => Coproporphyrin III. Coproporphyrinogen III + 3 Oxygen <=> Coproporphyrin III + 3 Hydrogen peroxide (R04178, EC 1.3.3.15). Catalysed by protoporphyrinogen/coproporphyrinogen III oxidase: hemG (K7C20_28525).
8. Coproporphyrin III => Fe-coproporphyrin III. Fe-coproporphyrin III + 2 H+ <=> Coproporphyrin III + Fe2+ (R11329, EC 4.99.1.9). Catalysed by protoporphyrin/coproporphyrin ferrochelatase: K7C20_27650.
9. Fe-coproporphyrin III => Heme. Fe-coproporphyrin III + 2 Hydrogen peroxide <=> Heme + 2 CO2 + 4 H2O (R11522, EC 1.3.98.5). Catalysed by hydrogen peroxide-dependent heme synthase: K7C20_28530.

Siroheme biosynthesis, glutamyl-tRNA => siroheme (module M00846, complete in this genome)
1. L-Glutamyl-tRNA(Glu) => (S)-4-Amino-5-oxopentanoate. Reaction R04109 (K7C20_17340), as in step 1 of module M00926.
2. (S)-4-Amino-5-oxopentanoate => 5-Aminolevulinate. Reaction R02272 (hemL), as in step 2 of module M00926.
3. 5-Aminolevulinate => Porphobilinogen. Reaction R00036 (hemB), as in step 3 of module M00926.
4. Porphobilinogen => Hydroxymethylbilane. Reaction R00084 (hemC), as in step 4 of module M00926.
5. Hydroxymethylbilane => Uroporphyrinogen III. Reaction R03165 (K7C20_14110, K7C20_17330), as in step 5 of module M00926.
6. Uroporphyrinogen III => Precorrin 2. 2 S-Adenosyl-L-methionine + Uroporphyrinogen III <=> 2 S-Adenosyl-L-homocysteine + Precorrin 2 (R03194, EC 2.1.1.107). Catalysed by uroporphyrin-III C-methyltransferase / precorrin-2 dehydrogenase / sirohydrochlorin ferrochelatase: cobA (K7C20_06565); uroporphyrinogen III methyltransferase / synthase: K7C20_17330.
7. Precorrin 2 => Sirohydrochlorin. Precorrin 2 + NAD+ <=> Sirohydrochlorin + NADH + H+ (R03947, EC 1.3.1.76). Catalysed by uroporphyrin-III C-methyltransferase / precorrin-2 dehydrogenase / sirohydrochlorin ferrochelatase: cobA.
8. Sirohydrochlorin => Siroheme. Siroheme + 2 H+ <=> Fe2+ + Sirohydrochlorin (R02864, EC 4.99.1.4). Catalysed by uroporphyrin-III C-methyltransferase / precorrin-2 dehydrogenase / sirohydrochlorin ferrochelatase: cobA.

NAD biosynthesis, aspartate => quinolinate => NAD (module M00115, complete in this genome)
1. L-Aspartate => Iminoaspartate. L-Aspartate + Oxygen <=> Iminoaspartate + Hydrogen peroxide (R00481, EC 1.4.3.16). Catalysed by L-aspartate oxidase: K7C20_21010.
2. Iminoaspartate => Quinolinate. Quinolinate + 2 H2O + Orthophosphate <=> Iminoaspartate + Glycerone phosphate (R04292, EC 2.5.1.72). Catalysed by quinolinate synthase: nadA (K7C20_10260).
3. Quinolinate => Nicotinate D-ribonucleotide. Nicotinate D-ribonucleotide + Diphosphate + CO2 <=> Quinolinate + 5-Phospho-alpha-D-ribose 1-diphosphate (R03348, EC 2.4.2.19). Catalysed by nicotinate-nucleotide pyrophosphorylase (carboxylating): nadC (K7C20_21015).
4. Nicotinate D-ribonucleotide => Deamino-NAD+. ATP + Nicotinate D-ribonucleotide <=> Diphosphate + Deamino-NAD+ (R03005, EC 2.7.7.18). Catalysed by nicotinate-nucleotide adenylyltransferase: nadD (K7C20_12540).
5. Deamino-NAD+ => NAD+. ATP + Deamino-NAD+ + Ammonia <=> AMP + Diphosphate + NAD+ (R00189, EC 6.3.1.5). Catalysed by NAD+ synthase: nadE (K7C20_25775). Alternatively: ATP + Deamino-NAD+ + L-Glutamine + H2O <=> AMP + Diphosphate + NAD+ + L-Glutamate (R00257, EC 6.3.5.1). Catalysed by NAD+ synthase (glutamine-hydrolysing): K7C20_10640.

Menaquinone biosynthesis, futalosine pathway (module M00930, complete in this genome)
1. Chorismate => 3-[(1-Carboxyvinyl)oxy]benzoate. Chorismate <=> 3-[(1-Carboxyvinyl)oxy]benzoate + H2O (R10666, EC 4.2.1.151). Catalysed by chorismate dehydratase: K7C20_17060.
2. 3-[(1-Carboxyvinyl)oxy]benzoate => 6-Amino-6-deoxyfutalosine. S-Adenosyl-L-methionine + 3-[(1-Carboxyvinyl)oxy]benzoate + H2O <=> 6-Amino-6-deoxyfutalosine + L-Methionine + HCO3- (R10667, EC 2.5.1.120). Catalysed by aminodeoxyfutalosine synthase: mqnE (K7C20_17110).
3. 6-Amino-6-deoxyfutalosine => Futalosine. 6-Amino-6-deoxyfutalosine + H2O <=> Futalosine + Ammonia (R10695, EC 3.5.4.40). Catalysed by aminodeoxyfutalosine deaminase: K7C20_26745.
4. Futalosine => Dehypoxanthine futalosine. Futalosine + H2O <=> Dehypoxanthine futalosine + Hypoxanthine (R08587, EC 3.2.2.26). Catalysed by futalosine hydrolase: K7C20_22145.
5. Dehypoxanthine futalosine => Cyclic dehypoxanthine futalosine. Dehypoxanthine futalosine + S-Adenosyl-L-methionine <=> Cyclic dehypoxanthine futalosine + 5'-Deoxyadenosine + L-Methionine (R08588, EC 1.21.98.1). Catalysed by cyclic dehypoxanthinyl futalosine synthase: mqnC (K7C20_17050).
6. Cyclic dehypoxanthine futalosine => 1,4-Dihydroxy-6-naphthoate. Cyclic dehypoxanthine futalosine <=> 1,4-Dihydroxy-6-naphthoate + Glycerone (R08589, EC 4.1.99.29). Catalysed by 5,8-dihydroxy-2-naphthoate synthase: K7C20_22140.

Pyrimidine ribonucleotide biosynthesis, UMP => UDP/UTP,CDP/CTP (module M00052, complete in this genome)
1. UMP <=> UDP. ATP + UMP <=> ADP + UDP (R00158, EC 2.7.4.22). Catalysed by uridylate kinase: pyrH (K7C20_26660).
2. UDP <=> UTP. ATP + UDP <=> ADP + UTP (R00156, EC 2.7.4.6). Catalysed by nucleoside-diphosphate kinase: ndk (K7C20_12665).
3. UTP => CTP. ATP + UTP + Ammonia <=> ADP + Orthophosphate + CTP (R00571, EC 6.3.4.2). Catalysed by CTP synthase: K7C20_08305. Alternatively: ATP + UTP + L-Glutamine + H2O <=> ADP + Orthophosphate + CTP + L-Glutamate (R00573, EC 6.3.4.2). Catalysed by CTP synthase: K7C20_08305.
4. CTP <=> CDP. ATP + CDP <=> ADP + CTP (R00570, EC 2.7.4.6). Catalysed by nucleoside-diphosphate kinase: ndk.

Pantothenate biosynthesis, valine/L-aspartate => pantothenate (module M00119, complete in this genome)
1. L-Valine <=> 3-Methyl-2-oxobutanoic acid. L-Valine + 2-Oxoglutarate <=> 3-Methyl-2-oxobutanoic acid + L-Glutamate (R01214, EC 2.6.1.42). Catalysed by branched-chain amino acid aminotransferase: K7C20_06490, K7C20_26135.
2. 3-Methyl-2-oxobutanoic acid => 2-Dehydropantoate. 5,10-Methylenetetrahydrofolate + 3-Methyl-2-oxobutanoic acid + H2O <=> Tetrahydrofolate + 2-Dehydropantoate (R01226, EC 2.1.2.11). Catalysed by 3-methyl-2-oxobutanoate hydroxymethyltransferase: panB (K7C20_10665).
3. 2-Dehydropantoate => (R)-Pantoate. (R)-Pantoate + NADP+ <=> 2-Dehydropantoate + NADPH + H+ (R02472, EC 1.1.1.169). Catalysed by 2-dehydropantoate 2-reductase: K7C20_13130.
4. New starting compound: L-Aspartate => beta-Alanine. L-Aspartate <=> beta-Alanine + CO2 (R00489, EC 4.1.1.11). Catalysed by aspartate 1-decarboxylase: K7C20_27975.
5. (R)-Pantoate + beta-Alanine => Pantothenate. ATP + (R)-Pantoate + beta-Alanine <=> AMP + Diphosphate + Pantothenate (R02473, EC 6.3.2.1). Catalysed by pantoate--beta-alanine ligase: panC (K7C20_21005).

Coenzyme A biosynthesis, pantothenate => CoA (module M00120, complete in this genome)
1. Pantothenate => D-4'-Phosphopantothenate. ATP + Pantothenate <=> ADP + D-4'-Phosphopantothenate (R03018, EC 2.7.1.33). Catalysed by type I pantothenate kinase: coaA (K7C20_16455); type III pantothenate kinase: K7C20_21020.
2. D-4'-Phosphopantothenate => (R)-4'-Phosphopantothenoyl-L-cysteine. CTP + D-4'-Phosphopantothenate + L-Cysteine <=> CMP + Diphosphate + (R)-4'-Phosphopantothenoyl-L-cysteine (R04231, EC 6.3.2.5). Catalysed by phosphopantothenoylcysteine decarboxylase / phosphopantothenate---cysteine ligase: coaBC (K7C20_06135).
3. (R)-4'-Phosphopantothenoyl-L-cysteine => Pantetheine 4'-phosphate. (R)-4'-Phosphopantothenoyl-L-cysteine <=> Pantetheine 4'-phosphate + CO2 (R03269, EC 4.1.1.36). Catalysed by phosphopantothenoylcysteine decarboxylase / phosphopantothenate---cysteine ligase: coaBC.
4. Pantetheine 4'-phosphate => Dephospho-CoA. ATP + Pantetheine 4'-phosphate <=> Diphosphate + Dephospho-CoA (R03035, EC 2.7.7.3). Catalysed by pantetheine-phosphate adenylyltransferase: coaD (K7C20_26405).
5. Dephospho-CoA => CoA. ATP + Dephospho-CoA <=> ADP + CoA (R00130, EC 2.7.1.24). Catalysed by dephospho-CoA kinase: coaE (K7C20_09335).

Biotin biosynthesis, pimeloyl-ACP/CoA => biotin (module M00123, complete in this genome)
1. Pimeloyl-[acyl-carrier protein] => 8-Amino-7-oxononanoate. Pimeloyl-[acyl-carrier protein] + L-Alanine <=> 8-Amino-7-oxononanoate + Acyl-carrier protein + CO2 (R10124, EC 2.3.1.47). Catalysed by 8-amino-7-oxononanoate synthase: K7C20_34140.
2. New starting compound: Pimeloyl-CoA => 8-Amino-7-oxononanoate. Pimeloyl-CoA + L-Alanine <=> 8-Amino-7-oxononanoate + CoA + CO2 (R03210, EC 2.3.1.47). Catalysed by 8-amino-7-oxononanoate synthase: K7C20_34140.
3. 8-Amino-7-oxononanoate => 7,8-Diaminononanoate. S-Adenosyl-L-methionine + 8-Amino-7-oxononanoate <=> S-Adenosyl-4-methylthio-2-oxobutanoate + 7,8-Diaminononanoate (R03231, EC 2.6.1.62). Catalysed by adenosylmethionine---8-amino-7-oxononanoate aminotransferase: K7C20_34130.
4. 7,8-Diaminononanoate => Dethiobiotin. ATP + 7,8-Diaminononanoate + CO2 <=> ADP + Orthophosphate + Dethiobiotin (R03182, EC 6.3.3.3). Catalysed by dethiobiotin synthetase: bioD (K7C20_34125).
5. Dethiobiotin => Biotin. Dethiobiotin + Sulfur donor + 2 S-Adenosyl-L-methionine + 2 e- + 2 H+ <=> Biotin + 2 L-Methionine + 2 5'-Deoxyadenosine (R01078, EC 2.8.1.6). Catalysed by biotin synthase: bioB (K7C20_34135).

Adenine ribonucleotide biosynthesis, IMP => ADP,ATP (module M00049, complete in this genome)
1. IMP => N6-(1,2-Dicarboxyethyl)-AMP. GTP + IMP + L-Aspartate <=> GDP + Orthophosphate + N6-(1,2-Dicarboxyethyl)-AMP (R01135, EC 6.3.4.4). Catalysed by adenylosuccinate synthase: K7C20_04355, K7C20_17775.
2. N6-(1,2-Dicarboxyethyl)-AMP => AMP. N6-(1,2-Dicarboxyethyl)-AMP <=> Fumarate + AMP (R01083, EC 4.3.2.2). Catalysed by adenylosuccinate lyase: purB (K7C20_33985).
3. AMP => ADP. ATP + AMP <=> 2 ADP (R00127, EC 2.7.4.3). Catalysed by adenylate kinase: K7C20_16535.
4. ADP => ATP. ATP + NDP <=> ADP + Nucleoside triphosphate (R00331, EC 2.7.4.6). Catalysed by nucleoside-diphosphate kinase: ndk.

Lipoic acid biosynthesis, plants and bacteria, octanoyl-ACP => dihydrolipoyl-E2/H (module M00881, complete in this genome)
1. Octanoyl-[acp] => [Lipoyl-carrier protein E2]-N6-octanoyl-L-lysine. Octanoyl-[acp] + Lipoyl-carrier protein E2 <=> [Lipoyl-carrier protein E2]-N6-octanoyl-L-lysine + Acyl-carrier protein (R12427, EC 2.3.1.181). Catalysed by lipoyl(octanoyl) transferase: lipB (K7C20_10405).
2. [Lipoyl-carrier protein E2]-N6-octanoyl-L-lysine => Enzyme N6-(dihydrolipoyl)lysine. [Lipoyl-carrier protein E2]-N6-octanoyl-L-lysine + [Fe-S] cluster scaffold protein carrying a [4Fe-4S]2+ cluster + 2 S-Adenosyl-L-methionine + 2 Reduced [2Fe-2S] ferredoxin + 8 H+ <=> Enzyme N6-(dihydrolipoyl)lysine + [Fe-S] cluster scaffold protein + 2 Hydrogen sulfide + 4 Fe2+ + 2 L-Methionine + 2 5'-Deoxyadenosine + 2 Oxidized [2Fe-2S] ferredoxin (R12423, EC 2.8.1.8). Catalysed by lipoyl synthase: lipA (K7C20_10410).
3. From the substrate of step 1: Octanoyl-[acp] => [Glycine cleavage system H]-N6-octanoyl-L-lysine. Octanoyl-[acp] + Glycine cleavage system H <=> [Glycine cleavage system H]-N6-octanoyl-L-lysine + Acyl-carrier protein (R12428, EC 2.3.1.181). Catalysed by lipoyl(octanoyl) transferase: lipB.
4. [Glycine cleavage system H]-N6-octanoyl-L-lysine => Dihydrolipoylprotein. [Glycine cleavage system H]-N6-octanoyl-L-lysine + [Fe-S] cluster scaffold protein carrying a [4Fe-4S]2+ cluster + 2 S-Adenosyl-L-methionine + 2 Reduced [2Fe-2S] ferredoxin + 8 H+ <=> Dihydrolipoylprotein + [Fe-S] cluster scaffold protein + 2 Hydrogen sulfide + 4 Fe2+ + 2 L-Methionine + 2 5'-Deoxyadenosine + 2 Oxidized [2Fe-2S] ferredoxin (R12424, EC 2.8.1.8). Catalysed by lipoyl synthase: lipA.

Cobalamin biosynthesis, anaerobic, uroporphyrinogen III => sirohydrochlorin => cobyrinate a,c-diamide (module M00924, partly present)
1. Uroporphyrinogen III => Precorrin 2. Reaction R03194 (cobA, K7C20_17330), as in step 6 of module M00846.
2. Precorrin 2 => Sirohydrochlorin. Reaction R03947 (cobA), as in step 7 of module M00846.
3. Sirohydrochlorin => Cobalt-sirohydrochlorin. Sirohydrochlorin + Cobalt ion <=> Cobalt-sirohydrochlorin + 2 H+ (R05807, EC 4.99.1.3). Catalysed by sirohydrochlorin cobaltochelatase: K7C20_08835.
4. Cobalt-sirohydrochlorin => Cobalt-factor III. Cobalt-sirohydrochlorin + S-Adenosyl-L-methionine <=> Cobalt-factor III + S-Adenosyl-L-homocysteine (R05808, EC 2.1.1.151). Catalysed by precorrin-2 C20-methyltransferase / precorrin-3B C17-methyltransferase: K7C20_18425.
5. Cobalt-factor III => Cobalt-precorrin 4. Reaction R11580. No gene is listed for this step.
6. Cobalt-precorrin 4 => Cobalt-precorrin 5A. Cobalt-precorrin 4 + S-Adenosyl-L-methionine <=> Cobalt-precorrin 5A + S-Adenosyl-L-homocysteine (R05810, EC 2.1.1.271). Catalysed by precorrin-4/cobalt-precorrin-4 C11-methyltransferase: cobM (K7C20_18480).
7. Cobalt-precorrin 5A => Cobalt-precorrin 5B. Reaction R07772. No gene is listed for this step.
8. Cobalt-precorrin 5B => Cobalt-precorrin 6. Cobalt-precorrin 5B + S-Adenosyl-L-methionine <=> Cobalt-precorrin 6 + S-Adenosyl-L-homocysteine (R07773, EC 2.1.1.195). Catalysed by cobalt-precorrin-5B (C1)-methyltransferase: K7C20_18465.
9. Cobalt-precorrin 6 => Cobalt-dihydro-precorrin 6. Cobalt-precorrin 6 + NADH + H+ <=> Cobalt-dihydro-precorrin 6 + NAD+ (R05812, EC 1.3.1.106). Catalysed by precorrin-6A/cobalt-precorrin-6A reductase: K7C20_18460.
10. Cobalt-dihydro-precorrin 6 => Cobalt-precorrin 7. Cobalt-dihydro-precorrin 6 + S-Adenosyl-L-methionine <=> Cobalt-precorrin 7 + S-Adenosyl-L-homocysteine + CO2 (R07774, EC 2.1.1.196). Catalysed by precorrin-6B C5,15-methyltransferase / cobalt-precorrin-6B C5,C15-methyltransferase: cbiE (K7C20_06575), K7C20_18485.
11. Cobalt-precorrin 7 => Cobalt-precorrin 8. Cobalt-precorrin 7 + S-Adenosyl-L-methionine <=> Cobalt-precorrin 8 + S-Adenosyl-L-homocysteine (R07775, EC 2.1.1.289). Catalysed by precorrin-6B C5,15-methyltransferase / cobalt-precorrin-6B C5,C15-methyltransferase: cbiE, K7C20_18485.
12. Cobalt-precorrin 8 <=> Cobyrinate (R05814, EC 5.4.99.60). Catalysed by precorrin-8X/cobalt-precorrin-8 methylmutase: K7C20_18420.
13. Cobyrinate => Cob(II)yrinate a,c diamide. Cobyrinate + 2 L-Glutamine + 2 ATP + 2 H2O <=> Cob(II)yrinate a,c diamide + 2 L-Glutamate + 2 ADP + 2 Orthophosphate (R05815, EC 6.3.5.11). Catalysed by cobyrinic acid a,c-diamide synthase: K7C20_08820.

Cobalamin biosynthesis, aerobic, uroporphyrinogen III => precorrin 2 => cobyrinate a,c-diamide (module M00925, partly present)
1. Uroporphyrinogen III => Precorrin 2. Reaction R03194 (cobA, K7C20_17330), as in step 6 of module M00846.
2. Precorrin 2 => Precorrin 3A. S-Adenosyl-L-methionine + Precorrin 2 <=> S-Adenosyl-L-homocysteine + Precorrin 3A + H+ (R03948, EC 2.1.1.130). Catalysed by precorrin-2 C20-methyltransferase / precorrin-3B C17-methyltransferase: K7C20_18425.
3. Precorrin 3A => Precorrin 3B. Precorrin 3A + Oxygen + NADH + H+ <=> Precorrin 3B + NAD+ + H2O (R05217, EC 1.14.13.83). Catalysed by precorrin-3B synthase: cobG (K7C20_18415).
4. Precorrin 3B => Precorrin 4. S-Adenosyl-L-methionine + Precorrin 3B <=> S-Adenosyl-L-homocysteine + Precorrin 4 (R05180, EC 2.1.1.131). Catalysed by precorrin-2 C20-methyltransferase / precorrin-3B C17-methyltransferase: K7C20_18425.
5. Precorrin 4 => Precorrin 5. S-Adenosyl-L-methionine + Precorrin 4 <=> S-Adenosyl-L-homocysteine + Precorrin 5 (R05181, EC 2.1.1.133). Catalysed by precorrin-4/cobalt-precorrin-4 C11-methyltransferase: cobM.
6. Precorrin 5 => Precorrin 6X. Reaction R05219. No gene is listed for this step.
7. Precorrin 6X => Precorrin 6Y. Precorrin 6Y + NADP+ <=> Precorrin 6X + NADPH + H+ (R05150, EC 1.3.1.54). Catalysed by precorrin-6A/cobalt-precorrin-6A reductase: K7C20_18460.
8. Precorrin 6Y => Precorrin 8X. 2 S-Adenosyl-L-methionine + Precorrin 6Y <=> 2 S-Adenosyl-L-homocysteine + Precorrin 8X + CO2 (R05149, EC 2.1.1.132). Catalysed by precorrin-6B C5,15-methyltransferase / cobalt-precorrin-6B C5,C15-methyltransferase: cbiE, K7C20_18485.
9. Precorrin 8X <=> Hydrogenobyrinate (R05177, EC 5.4.99.61). Catalysed by precorrin-8X/cobalt-precorrin-8 methylmutase: K7C20_18420.
10. Hydrogenobyrinate => Hydrogenobyrinate a,c diamide. Hydrogenobyrinate + 2 L-Glutamine + 2 ATP + 2 H2O <=> Hydrogenobyrinate a,c diamide + 2 Orthophosphate + 2 L-Glutamate + 2 ADP (R05224, EC 6.3.5.9). Catalysed by cobyrinic acid a,c-diamide synthase: K7C20_08820.
11. Hydrogenobyrinate a,c diamide => Cob(II)yrinate a,c diamide. Hydrogenobyrinate a,c diamide + Cobalt ion + ATP + H2O <=> Cob(II)yrinate a,c diamide + Orthophosphate + ADP + H+ (R05227, EC 6.6.1.2). Catalysed by cobaltochelatase CobN: cobN (K7C20_18410).

Heme biosynthesis, plants and bacteria, glutamate => heme (module M00121, partly present)
1. L-Glutamate => L-Glutamyl-tRNA(Glu). tRNA(Glu) + L-Glutamate + ATP <=> L-Glutamyl-tRNA(Glu) + Diphosphate + AMP (R05578, EC 6.1.1.17). Catalysed by glutamyl-tRNA synthetase: gltX (K7C20_26270).
2. L-Glutamyl-tRNA(Glu) => (S)-4-Amino-5-oxopentanoate. Reaction R04109 (K7C20_17340), as in step 1 of module M00926.
3. (S)-4-Amino-5-oxopentanoate => 5-Aminolevulinate. Reaction R02272 (hemL), as in step 2 of module M00926.
4. 5-Aminolevulinate => Porphobilinogen. Reaction R00036 (hemB), as in step 3 of module M00926.
5. Porphobilinogen => Hydroxymethylbilane. Reaction R00084 (hemC), as in step 4 of module M00926.
6. Hydroxymethylbilane => Uroporphyrinogen III. Reaction R03165 (K7C20_14110, K7C20_17330), as in step 5 of module M00926.
7. Uroporphyrinogen III => Coproporphyrinogen III. Reaction R03197 (hemE), as in step 6 of module M00926.
8. Coproporphyrinogen III => Protoporphyrinogen IX. Reaction R03220 or R06895. No gene is listed for this step.
9. Protoporphyrinogen IX => Protoporphyrin. Protoporphyrinogen IX + 3 Oxygen <=> Protoporphyrin + 3 Hydrogen peroxide (R03222, EC 1.3.3.4). Catalysed by protoporphyrinogen/coproporphyrinogen III oxidase: hemG.
10. Protoporphyrin => Heme. Protoporphyrin + Fe2+ <=> Heme + 2 H+ (R00310, EC 4.98.1.1). Catalysed by protoporphyrin/coproporphyrin ferrochelatase: K7C20_27650.

Riboflavin biosynthesis, plants and bacteria, GTP => riboflavin/FMN/FAD (module M00125, partly present)
1. GTP => 2,5-Diamino-6-(5-phospho-D-ribosylamino)pyrimidin-4(3H)-one. GTP + 4 H2O <=> Formate + 2,5-Diamino-6-(5-phospho-D-ribosylamino)pyrimidin-4(3H)-one + 2 Orthophosphate (R00425, EC 3.5.4.25). Catalysed by GTP cyclohydrolase II: ribA (K7C20_03850); 3,4-dihydroxy 2-butanone 4-phosphate synthase / GTP cyclohydrolase II: ribA (K7C20_03850), K7C20_05985.
